Folate biosynthesis in an organism or community that the file does not name
Subsystem of model_Cauris2020 (icakin/Candidas), a genome-scale metabolic model of an organism or community that the file does not name. It holds 23 reactions and 6 genes.

1. Tetrahydrofolate + 2 NAD+ <=> Folate + 2 NADH + 2 H+ (R00937__mito), EC 1.5.1.3
   2 C00003_NAD+ + C00101_Tetrahydrofolate ⇌ C00504_Folate + 2 C00080_H+ + 2 C00004_NADH  (mitochondria)
   Genes: XP_025334912.1
   KEGG R00937

2. Dihydrofolate + NAD+ <=> Folate + NADH + H+ (R02235__mito), EC 1.5.1.3
   C00415_Dihydrofolate + C00003_NAD+ ⇌ C00504_Folate + C00080_H+ + C00004_NADH  (mitochondria)
   Genes: XP_025334912.1
   KEGG R02235

3. Tetrahydrofolate + NAD+ <=> Dihydrofolate + NADH + H+ (R00936__mito), EC 1.2.1.27
   C00003_NAD+ + C00101_Tetrahydrofolate ⇌ C00415_Dihydrofolate + C00080_H+ + C00004_NADH  (mitochondria)
   Genes: XP_025334912.1
   KEGG R00936

4. Tetrahydrofolate + NADP+ <=> Dihydrofolate + NADPH + H+ (R00939__mito), EC 1.5.1.3
   C00006_NADP+ + C00101_Tetrahydrofolate ⇌ C00415_Dihydrofolate + C00005_NADPH + C00080_H+  (mitochondria)
   Genes: XP_025334912.1
   KEGG R00939

5. Tetrahydrofolate + 2 NADP+ <=> Folate + 2 NADPH + 2 H+ (R00940__mito), EC 1.5.1.3
   2 C00006_NADP+ + C00101_Tetrahydrofolate ⇌ 2 C00005_NADPH + C00504_Folate + 2 C00080_H+  (mitochondria)
   Genes: XP_025334912.1
   KEGG R00940

6. Tetrahydrobiopterin + NADP+ <=> 7,8-Dihydrobiopterin + NADPH + H+ (R11765__mito), EC 1.5.1.3
   C00272_Tetrahydrobiopterin + C00006_NADP+ ⇌ C00005_NADPH + C00080_H+ + C02953_7,8-Dihydrobiopterin  (mitochondria)
   Genes: XP_025334912.1
   KEGG R11765

7. NADP+ + Dihydrofolate <=> NADPH + Folate + H+ (R02236__mito), EC 1.5.1.3
   C00415_Dihydrofolate + C00006_NADP+ ⇌ C00005_NADPH + C00504_Folate + C00080_H+  (mitochondria)
   Genes: XP_025334912.1
   KEGG R02236

8. ATP + Dihydropteroate + L-Glutamate => ADP + Orthophosphate + Dihydrofolate (R02237__mito), EC 6.3.2.17
   C00002_ATP + C00921_Dihydropteroate + C00025_L-Glutamate → C00008_ADP + C00415_Dihydrofolate + C00009_Orthophosphate  (mitochondria)
   Genes: XP_025334806.1
   KEGG R02237

9. Chorismate + L-Glutamine <=> 4-Amino-4-deoxychorismate + L-Glutamate (R01716__cyto), EC 2.6.1.85
   C00251_Chorismate + C00064_L-Glutamine ⇌ C00025_L-Glutamate + C11355_4-Amino-4-deoxychorismate  (cytoplasmic)
   KEGG R01716

10. ATP + Tetrahydrofolate + L-Glutamate => ADP + Orthophosphate + THF-L-glutamate (R00942__cyto), EC 6.3.2.17
   C00101_Tetrahydrofolate + C00002_ATP + C00025_L-Glutamate → C00008_ADP + C09332_THF-L-glutamate + C00009_Orthophosphate  (cytoplasmic)
   Genes: XP_025334806.1
   KEGG R00942

11. ATP + Dihydropteroate + L-Glutamate => ADP + Orthophosphate + Dihydrofolate (R02237__cyto), EC 6.3.2.17, 6.3.2.12
   C00921_Dihydropteroate + C00002_ATP + C00025_L-Glutamate → C00008_ADP + C00415_Dihydrofolate + C00009_Orthophosphate  (cytoplasmic)
   Genes: XP_025334806.1
   KEGG R02237

12. NADP+ + Dihydrofolate <=> NADPH + Folate + H+ (R02236__cyto), EC 1.5.1.3
   C00415_Dihydrofolate + C00006_NADP+ ⇌ C00005_NADPH + C00080_H+ + C00504_Folate  (cytoplasmic)
   Genes: XP_025334912.1
   KEGG R02236

13. 4-Amino-4-deoxychorismate => 4-Aminobenzoate + Pyruvate (R05553__cyto), EC 4.1.3.38
   C11355_4-Amino-4-deoxychorismate → C00568_4-Aminobenzoate + C00022_Pyruvate  (cytoplasmic)
   KEGG R05553

14. 6-(Hydroxymethyl)-7,8-dihydropterin + 4-Aminobenzoate <=> Dihydropteroate + H2O (R03066__cyto), EC 2.6.1.74
   C00568_4-Aminobenzoate + C01300_6-(Hydroxymethyl)-7,8-dihydropterin ⇌ C00921_Dihydropteroate + C00001  (cytoplasmic)
   Genes: XP_025336512.1
   KEGG R03066

15. Formamidopyrimidine nucleoside triphosphate + H2O <=> 2,5-Diaminopyrimidine nucleoside triphosphate + Formate (R05046__cyto), EC 3.5.4.16
   C05922_Formamidopyrimidine nucleoside triphosphate + C00001 ⇌ C05923_2,5-Diaminopyrimidine nucleoside triphosphate + C00058_Formate  (cytoplasmic)
   Genes: XP_025339437.1
   KEGG R05046

16. 2,5-Diaminopyrimidine nucleoside triphosphate <=> 2,5-Diamino-6-(5'-triphosphoryl-3',4'-trihydroxy-2'-oxopentyl)-amino-4-oxopyrimidine (R05048__cyto), EC 3.5.4.16
   C05923_2,5-Diaminopyrimidine nucleoside triphosphate ⇌ C06148_2,5-Diamino-6-(5'-triphosphoryl-3',4'-trihydroxy-2'-oxopentyl)-amino-4-oxopyrimidine  (cytoplasmic)
   Genes: XP_025339437.1
   KEGG R05048

17. 2,5-Diamino-6-(5'-triphosphoryl-3',4'-trihydroxy-2'-oxopentyl)-amino-4-oxopyrimidine => 7,8-Dihydroneopterin 3'-triphosphate + H2O (R04639__cyto), EC 3.5.4.16
   C06148_2,5-Diamino-6-(5'-triphosphoryl-3',4'-trihydroxy-2'-oxopentyl)-amino-4-oxopyrimidine → C04895_7,8-Dihydroneopterin 3'-triphosphate + C00001  (cytoplasmic)
   Genes: XP_025339437.1
   KEGG R04639

18. GTP + H2O => Formamidopyrimidine nucleoside triphosphate (R00428__cyto), EC 3.5.4.16
   C00044_GTP + C00001 → C05922_Formamidopyrimidine nucleoside triphosphate  (cytoplasmic)
   Genes: XP_025339437.1
   KEGG R00428

19. GTP + 3 H2O => Formate + 2,5-Diamino-6-(5-phospho-D-ribosylamino)pyrimidin-4(3H)-one + Diphosphate (R00425__cyto), EC 3.5.4.25
   C00044_GTP + 3 C00001 → C00058_Formate + C01304_2,5-Diamino-6-(5-phospho-D-ribosylamino)pyrimidin-4(3H)-one + C00013_Diphosphate  (cytoplasmic)
   Genes: XP_025337522.1
   KEGG R00425

20. 7,8-Dihydroneopterin 3'-triphosphate + 3 H2O => 7,8-Dihydroneopterin + 3 Orthophosphate (R04620__cyto), EC 3.1.3.1
   C04895_7,8-Dihydroneopterin 3'-triphosphate + 3 C00001 → C04874_7,8-Dihydroneopterin + 3 C00009_Orthophosphate  (cytoplasmic)
   Genes: XP_025335801.1
   KEGG R04620

21. 7,8-Dihydroneopterin => Glycolaldehyde + 6-(Hydroxymethyl)-7,8-dihydropterin (R03504__cyto), EC 4.1.2.25
   C04874_7,8-Dihydroneopterin → C01300_6-(Hydroxymethyl)-7,8-dihydropterin + C00266_Glycolaldehyde  (cytoplasmic)
   Genes: XP_025336512.1
   KEGG R03504

22. ATP + 6-(Hydroxymethyl)-7,8-dihydropterin <=> AMP + 6-Hydroxymethyl-7,8-dihydropterin diphosphate (R03503__cyto), EC 2.7.6.3
   C00002_ATP + C01300_6-(Hydroxymethyl)-7,8-dihydropterin ⇌ C00020_AMP + C04807_6-Hydroxymethyl-7,8-dihydropterin diphosphate  (cytoplasmic)
   Genes: XP_025336512.1
   KEGG R03503

23. 6-Hydroxymethyl-7,8-dihydropterin diphosphate + 4-Aminobenzoate => Diphosphate + Dihydropteroate (R03067__cyto), EC 2.5.1.15
   C00568_4-Aminobenzoate + C04807_6-Hydroxymethyl-7,8-dihydropterin diphosphate → C00921_Dihydropteroate + C00013_Diphosphate  (cytoplasmic)
   Genes: XP_025336512.1
   KEGG R03067